Organism: Bos taurus
Category: Metabolite Pathway / Metabolic
Propagated by homology from SMP0017588

Description:
A triglyceride (TG, triacylglycerol, TAG, or triacylglyceride) is an ester derived from glycerol and three fatty acids. Triglycerides are the main constituents of body fat in humans and other animals, as well as vegetable fat. They are also present in the blood to enable the bidirectional transference of adipose fat and blood glucose from the liver, and are a major component of human skin oils. (Wikipedia) De novo biosynthesis of triglycerides is also known as the phosphatidic acid pathway, and it is mainly associated with the liver and adipose tissue. All membrane-localized enzymes are coloured dark green in the image. First, dihydroxyacetone phosphate (or glycerone phosphate) from glycolysis is used by the cytosolic enzyme glycerol-3-phosphate dehydrogenase [NAD(+)] to synthesize sn-glycerol 3-phosphate. Second, the mitochondrial outer membrane enzyme glycerol-3-phosphate acyltransferase esterifies an acyl-group to the sn-1 position of sn-glycerol 3-phosphate to form 1-acyl-sn-glycerol 3-phosphate (lysophosphatidic acid or LPA). The next three steps are localized to the endoplasmic reticulum membrane. The enzyme 1-acyl-sn-glycerol-3-phosphate acyltransferase converts LPA into phosphatidic acid (1,2-diacyl-sn-glycerol 3-phosphate) by esterifying an acyl-group to the sn-2 position of the glycerol backbone. Next, magnesium-dependent phosphatidate phosphatase catalyzes the conversion of phosphatidic acid into diacylglycerol. Last, the enzyme diacylglycerol O-acyltransferase synthesizes triacylglycerol from diacylglycerol and a fatty acyl-CoA.

Proteins:
Glycerol-3-phosphate dehydrogenase [NAD(+)], cytoplasmic (GPD1, Q5EA88)

Metabolites:
Coenzyme A; DG(15:0/22:6(4Z,7Z,10Z,13Z,16Z,19Z)/0:0); Dihydroxyacetone phosphate; Docosahexaenoyl-CoA; Glycerol 3-phosphate; Hydrogen Ion; LysoPA(15:0/0:0); NAD; NADH; PA(15:0/22:6(4Z,7Z,10Z,13Z,16Z,19Z)); Pentadecanoyl-CoA; Phosphate; TG(15:0/22:6(4Z,7Z,10Z,13Z,16Z,19Z)/15:0); Water

Reactions among these elements:
1. Dihydroxyacetone phosphate + NADH => Glycerol 3-phosphate + NAD; catalysed by Glycerol-3-phosphate dehydrogenase [NAD(+)], cytoplasmic (GPD1)
2. Pentadecanoyl-CoA + Glycerol 3-phosphate => Coenzyme A + LysoPA(15:0/0:0); catalysed by Glycerol-3-phosphate acyltransferase (GNPAT), glycerol-3-phosphate acyltransferase
3. LysoPA(15:0/0:0) + Docosahexaenoyl-CoA => Coenzyme A + PA(15:0/22:6(4Z,7Z,10Z,13Z,16Z,19Z)); catalysed by 1-Acyl-sn-glycerol-3-phosphate acyltransferase (AGPAT1)
4. PA(15:0/22:6(4Z,7Z,10Z,13Z,16Z,19Z)) + Water => DG(15:0/22:6(4Z,7Z,10Z,13Z,16Z,19Z)/0:0) + Phosphate; catalysed by Phosphatidate phosphatase
5. DG(15:0/22:6(4Z,7Z,10Z,13Z,16Z,19Z)/0:0) + Pentadecanoyl-CoA => TG(15:0/22:6(4Z,7Z,10Z,13Z,16Z,19Z)/15:0) + Coenzyme A; catalysed by Diacylglycerol O-acyltransferase

References:
PMID 16305752, PMID 16276094, PMID 11860120, PMID 19393038, PMID 11827942, PMID 12077321

Pathway: De Novo Triacylglycerol Biosynthesis TG(15:0/22:6(4Z,7Z,10Z,13Z,16Z,19Z)/15:0) (SMP0151768)